Folate biosynthesis in Mycobacterium kubicae
Subsystem of 120959.22 (emmamglass/ProbioticsAndWomensHealth), a genome-scale metabolic model of Mycobacterium kubicae. It holds 13 reactions and 17 genes.
The model file names no subsystems; reactions are grouped by the subsystem or pathway that their identifiers have in BiGG, VMH, KEGG or MetaCyc, so a group may be only a fragment of its pathway.
Gene identifiers with a prefix, such as mchi:AN480_05510, appear to be sequence matches in KEGG and can belong to other species.

reaction | equation | compartment | EC | gene rule | PMID
Molybdenum Cofactor Biosynthesis Protein 1 | H2O + GTP → 8-amino-2,12,12-trihydroxy-4,4a,5a,6,9,10,11,11a,12,12a-decahydro-[1,3,2]dioxaphosphinino[4',5':5,6]pyrano[3,2-g]pteridine 2-oxide + PPi + H+ | cytosol | 4.1.99.18 | mchi:AN480_05510 or mtuh:I917_06110 or sur:STAUR_4688 | -
Aminodeoxychorismate Synthase | L-Glutamine + Chorismate ⇌ ADC + L-Glutamate | cytosol | 2.6.1.85 | mcx:BN42_20828 or mmi:MMAR_0015 or rha:RHA1_ro06665 | -
7,8-dihydrofolate synthetase | Dihydropteroate + ATP + L-Glutamate → Dihydrofolate + ADP + Phosphate + H+ | cytosol | 6.3.2.12, 6.3.2.17 | mfj:MFLOJ_52330 | -
Aminodeoxychorismate Lyase | ADC → Pyruvate + H+ + ABEE | cytosol | 4.1.3.38 | mtc:MT0833 | -
(2-amino-4-hydroxy-7,8-dihydropteridin-6-yl)methyl-diphosphate:4-aminobenzoate 2-amino-4-hydroxydihydropteridine-6-methenyltransferase | ABEE + 2-Amino-4-hydroxy-6-hydroxymethyl-7-8-dihydropteridinediphosphate → PPi + Dihydropteroate | cytosol | 2.5.1.15 | mfj:MFLOJ_40190 or mcx:BN42_21072 | -
2-Amino-4-hydroxy-6-hydroxymethyl-7,8-dihydropteridine:4- | 6-hydroxymethyl dihydropterin + ABEE ⇌ H2O + Dihydropteroate | cytosol | 2.5.1.15 | mfj:MFLOJ_40190 or mcx:BN42_21072 | -
Gtp 8,9-Hydrolase | H2O + GTP → Formamidopyrimidine nucleoside triphosphate + H+ | cytosol | 3.5.4.16 | fnf:BSQ88_09570 or mkn:MKAN_12440 or mkn:MKAN_01550 or nsn:EXE58_00280 | -
Formamidopyrimidine Nucleoside Triphosphate Amidohydrolase | H2O + Formamidopyrimidine nucleoside triphosphate ⇌ 2,5-Diaminopyrimidine nucleoside triphosphate + Formate + H+ | cytosol | 3.5.4.16 | fnf:BSQ88_09570 or mkn:MKAN_12440 or mkn:MKAN_01550 or nsn:EXE58_00280 | -
2,5-Diaminopyrimidine Nucleoside Triphosphate Mutase | 2,5-Diaminopyrimidine nucleoside triphosphate ⇌ 2,5-Diamino-6-(5'-triphosphoryl-3',4'-trihydroxy-2'-oxopentyl)- amino-4-oxopyrimidine | cytosol | 3.5.4.16 | fnf:BSQ88_09570 or mkn:MKAN_12440 or mkn:MKAN_01550 or nsn:EXE58_00280 | -
2-Amino-4-Hydroxy-6-(Erythro-1,2,3-Trihydroxypropyl) Dihydropteridine Triphosphate Hydrolase | 2,5-Diamino-6-(5'-triphosphoryl-3',4'-trihydroxy-2'-oxopentyl)- amino-4-oxopyrimidine → H2O + 7,8-Dihydroneopterin 3'-triphosphate | cytosol | 3.5.4.16 | fnf:BSQ88_09570 or mkn:MKAN_12440 or mkn:MKAN_01550 or nsn:EXE58_00280 | -
2-Amino-4-Hydroxy-6-(Erythro-1,2,3-Trihydroxypropyl) Dihydropteridine Triphosphate Phosphohydrolase (Alkaline Optimum) | 7,8-Dihydroneopterin 3'-triphosphate + 3 H2O → Dihydroneopterin + 3 Phosphate + 2 H+ | cytosol | 3.1.3.1 | bac:BamMC406_4384 | -
Dihydroneopterin Aldolase | Dihydroneopterin ⇌ Glycolaldehyde + 6-hydroxymethyl dihydropterin | cytosol | 4.1.2.25 | mpa:MAP_0451 | -
2-amino-4-hydroxy-6-hydroxymethyldihydropteridine diphosphokinase | ATP + 6-hydroxymethyl dihydropterin ⇌ AMP + 2 H+ + 2-Amino-4-hydroxy-6-hydroxymethyl-7-8-dihydropteridinediphosphate | cytosol | 2.7.6.3 | mrh:MycrhN_2196 | -

Genes: mfj:MFLOJ_52330, mchi:AN480_05510, mtuh:I917_06110, sur:STAUR_4688, bac:BamMC406_4384, mcx:BN42_20828, mmi:MMAR_0015, rha:RHA1_ro06665, mfj:MFLOJ_40190, mcx:BN42_21072, fnf:BSQ88_09570, mkn:MKAN_12440, mkn:MKAN_01550, nsn:EXE58_00280, mrh:MycrhN_2196, mtc:MT0833, mpa:MAP_0451